urea cycle in an organism or community that the file does not name
Subsystem of output_orthofinder_from_HS (PaulineGHG/aucomana), a genome-scale metabolic model of an organism or community that the file does not name. It holds 4 reactions and 6 genes.

reaction | equation | compartment | EC | gene rule | PMID
RXN-13202: carbamoyl-phosphate synthase | 2 ATP + hydrogencarbonate + ammonium → 2 ADP + phosphate + carbamoyl phosphate + 2 H+ | cytosol | - | (ECIAI1_0033) or (ECIAI1_0034) | -
ORNCARBAMTRANSFER-RXN: ornithine carbamoyltransferase | L-ornithine + carbamoyl phosphate ⇌ H+ + L-citrulline + phosphate | cytosol | - | ECIAI1_4485 | -
ARGSUCCINSYN-RXN: argininosuccinate synthase | L-aspartate + ATP + L-citrulline → H+ + L-arginino-succinate + diphosphate + AMP | cytosol | - | ECIAI1_3321 | -
ARGSUCCINLYA-RXN: argininosuccinate lyase | L-arginino-succinate ⇌ fumarate + L-arginine | cytosol | - | (ECIAI1_4249) or (ECIAI1_4168) | -

Genes: ECIAI1_4249, ECIAI1_4168, ECIAI1_3321, ECIAI1_4485, ECIAI1_0033, ECIAI1_0034